One subsystem of AGORA2 Streptococcus pneumoniae CGSP14, a genome-scale metabolic model of Streptococcus pneumoniae CGSP14, version 2.01: 8 reactions and 2 genes.

1. a-galactosidase (melibiose), EC 3.2.1.22
   H2O + Melibiose -> D-Galactose + D-glucose  (cytosol)
   Genes: SPCG_RS09705 or SPCG_RS11260
   MetaNetX MNXR93706

2. a-galactosidase (stachyose), EC 3.2.1.22
   H2O + Stachyose <-> D-Galactose + Raffinose  (cytosol)
   Genes: SPCG_RS09705 or SPCG_RS11260
   MetaNetX MNXR35877

3. Raffinose galactohydrolase, EC 3.2.1.22
   H2O + Raffinose -> D-Galactose + Sucrose  (cytosol)
   Genes: SPCG_RS09705 or SPCG_RS11260
   MetaNetX MNXR32322

4. sucrose hydrolyzing enzyme, EC 3.2.1.26
   H2O + Sucrose -> D-Fructose + D-glucose  (cytosol)
   MetaNetX MNXR93687

5. Inulin degradation by beta-2->1-fructanase
   29 H2O + Chicory inulin -> 29 D-Fructose + D-glucose  (cytosol)

6. Beta-2-1 fructan degradation, extracellular, EC 3.2.1.65
   2 H2O + Kestose (2 fru, 1 glc inulin-type fructo-oligosaccharide) -> 2 D-Fructose + D-glucose  (extracellular space)

7. Beta-2-1 fructan degradation, extracellular, EC 3.2.1.65
   4 H2O + Kestopentaose (4 fru, 1 glc inulin-type fructo-oligosaccharide) -> 4 D-Fructose + D-glucose  (extracellular space)

8. Beta-2-1 fructan degradation, extracellular, EC 3.2.1.65
   3 H2O + Kestotetraose (3 fru, 1 glc inulin-type fructo-oligosaccharide) -> 3 D-Fructose + D-glucose  (extracellular space)

Genes: SPCG_RS09705, SPCG_RS11260

Subsystem: Plant polysaccharide degradation